P_melaninogenica (behzadk/ParaGEM): Amino Acid Metabolism
Organism: an organism or community that the file does not name
4 reactions and 4 genes.
The model file names no subsystems; reactions are grouped by the subsystem or pathway that their identifiers have in BiGG, VMH, KEGG or MetaCyc, so a group may be only a fragment of its pathway.

reaction | equation | compartment | EC | gene rule | PMID
Carboxyspermidine dehydrogenase | L-Aspartate 4-semialdehyde + H+ + NADPH + Putrescine → H2O + NADP+ + Carboxyspermidine | cytosol | 1.5.1.43 | ADK95995_1 | -
Carboxynorspermidine decarboxylase | H+ + Carboxyspermidine → CO2 + Spermidine | cytosol | 4.1.1.96 | ADK96647_1 | -
Phenylacetate-CoA ligase (hydroxyphenylacetate) | ATP + CoA + 4-Hydroxyphenylacetate → AMP + Diphosphate + 4 Hydroxyphenylacetyl CoA C29H42N7O18P3S | cytosol | 6.2.1.- | - | -
Pyridoxal-5-phosphate synthase | Glyceraldehyde 3-phosphate + L-Glutamine + Alpha-D-Ribose 5-phosphate → L-Glutamate + H+ + 3 H2O + Phosphate + Pyridoxal 5'-phosphate | cytosol | - | ADK95277_1 and ADK95358_1 | -

Genes: ADK96647_1, ADK95995_1, ADK95277_1, ADK95358_1